Path2Models BMID000000141507: Cyanoamino acid metabolism
Organism: Sulfolobus islandicus (strain M.16.4 / Kamchatka #3)
9 reactions and 6 genes.
The model assigns no subsystems; reactions are grouped by the KEGG pathway of their KEGG reaction, so a group may be only a fragment of its pathway. Arrows are two-way because the pipeline did not curate directions.

1. 5,10-Methylenetetrahydrofolate:glycine hydroxymethyltransferase, EC 2.1.2.1
   (6R)-5,10-methylenetetrahydrofolate + H2O + glycine ⇌ L-serine + (6S)-5,6,7,8-tetrahydrofolate  (intracellular)
   Genes: glyA [M164_1580] or gcvT [M164_1285] or MetaCyc_GI01_1624_MONOMER
   KEGG R00945

2. (5-Glutamyl)-peptide:amino-acid 5-glutamyltransferase, EC 2.3.2.2
   H2O + gamma-Glutamyl-beta-cyanoalanine ⇌ H(+) + 3-cyano-L-alaninate + L-glutamate  (intracellular)
   Genes: M164_RS10780 [M164_2147]
   KEGG R03970

3. gamma-Glutamyl-beta-aminopropiononitrile amidohydrolase, EC 2.3.2.2
   H2O + gamma-glutamyl-beta-aminopropiononitrile ⇌ β-aminopropionitrile + L-glutamate  (intracellular)
   Genes: M164_RS10780 [M164_2147]
   KEGG R03971

4. RXN-5341.c, EC 3.2.1.21
   H2O + linamarin ⇌ beta-D-glucose + 2-hydroxy-2-methylpropanenitrile  (intracellular)
   Genes: M164_RS11645 [M164_2324]
   KEGG R10040

5. RXN-9674.c, EC 3.2.1.21
   beta-D-glucose + (2R)-2-hydroxy-2-methylbutanenitrile ⇌ lotaustralin + H2O  (intracellular)
   Genes: M164_RS11645 [M164_2324]
   KEGG R10039

6. RXN-9588.c, EC 3.2.1.-, 3.2.1.21
   H2O + dhurrin ⇌ beta-D-glucose + (S)-4-hydroxymandelonitrile  (intracellular)
   Genes: M164_RS11645 [M164_2324]
   KEGG R10035

7. amygdalin beta-glucosidase, EC 3.2.1.117, 3.2.1.21
   H2O + (R)-amygdalin ⇌ (R)-prunasin + D-glucopyranose  (intracellular)
   Genes: M164_RS11645 [M164_2324]
   KEGG R02985

8. (R)-Prunasin beta-D-glucohydrolase, EC 3.2.1.118, 3.2.1.21
   H2O + (R)-prunasin ⇌ mandelonitrile + D-glucopyranose  (intracellular)
   Genes: M164_RS11645 [M164_2324]
   KEGG R02558

9. Formamide amidohydrolase, EC 3.5.1.49
   formamide + H2O ⇌ NH4(+) + formate  (intracellular)
   Genes: MetaCyc_GI01_2569_MONOMER
   KEGG R00524